One subsystem of iNS937 (AdrianoSilva19/Lipid_GEM), a genome-scale metabolic model of an organism or community that the file does not name: 32 reactions and 24 genes.

1. Pyruvate decarboxylase, chloroplast, EC 4.1.1.1
   2-(alpha-Hydroxyethyl)thiamine diphosphate -> Acetaldehyde + Thiamine diphosphate  (H)

2. alcohol dehydrogenase (ethanol, NADP), chloroplast
   Acetaldehyde + H+ + NADPH -> Ethanol + NADP+  (H)
   Genes: NSV4U004802.m.22075

3. malate synthase, chloroplast, EC 2.3.3.9
   Acetyl-CoA + Glyoxylate + H2O -> CoA + H+ + L-Malate  (H)
   Genes: evm.model.NODE_1293_length_138555_cov_23.791967.19 or NSV4U002748.m.18883

4. malate dehydrogenase (oxaloacetate decarboxylating) (NADP+)
   L-Malate + NADP+ <-> CO2 + NADPH + Pyruvate  (H)
   Genes: NSV4U001630.m.17025

5. L-lactate dehydrogenase, EC 1.1.1.27
   L-Lactate + NAD+ <-> H+ + NADH + Pyruvate  (H)

6. malate synthase, glyoxysomal
   Acetyl-CoA + Glyoxylate + H2O -> CoA + H+ + L-Malate  (peroxisome)
   Genes: evm.model.NODE_1293_length_138555_cov_23.791967.19 or NSV4U002748.m.18883

7. Acetyl-CoA C-acetyltransferase
   2 Acetyl-CoA -> Acetoacetyl-CoA + CoA  (cytoplasm)
   Genes: NSV4U012047.m.30864

8. acetaldehyde-CoA dehydrogenase
   Acetyl-CoA + 2 H+ + 2 NADH -> CoA + Ethanol + 2 NAD+  (cytoplasm)
   Genes: evm.model.NODE_16034_length_57654_cov_46.603600.6

9. alcohol dehydrogenase (ethanol, NADP)
   Acetaldehyde + H+ + NADPH -> Ethanol + NADP+  (cytoplasm)
   Genes: NSV4U004802.m.22075

10. alcohol dehydrogenase (ethanol: NAD)
   Acetaldehyde + H+ + NADH -> Ethanol + NAD+  (cytoplasm)
   Genes: evm.model.NODE_16034_length_57654_cov_46.603600.6

11. alcohol dehydrogenase (ethanol: NAD), mitochondrial
   Acetaldehyde + H+ + NADH -> Ethanol + NAD+  (mitochondrion)
   Genes: evm.model.NODE_16034_length_57654_cov_46.603600.6

12. aldehyde dehydrogenase (acetaldehyde, NAD)
   Acetaldehyde + H2O + NAD+ -> Acetate + 2 H+ + NADH  (cytoplasm)
   Genes: evm.model.NODE_13267_length_38606_cov_34.764957.8

13. aldehyde dehydrogenase (acetaldehyde, NAD), mitochondrial
   Acetaldehyde + H2O + NAD+ -> Acetate + 2 H+ + NADH  (mitochondrion)
   Genes: evm.model.NODE_13267_length_38606_cov_34.764957.8

14. aspartate aminotransferase
   2-Oxoglutarate + L-Aspartate <-> L-Glutamate + Oxaloacetate  (cytoplasm)
   Genes: NSV4U004634.m.21771

15. phosphoenolpyruvate carboxykinase, EC 4.1.1.49
   ATP + Oxaloacetate -> ADP + CO2 + Phosphoenolpyruvate  (cytoplasm)
   Genes: evm.model.NODE_7421_length_18112_cov_34.774071.5

16. Hydroxyacylglutathione hydrolase, EC 3.1.2.6
   H2O + (R)-S-Lactoylglutathione -> Reduced glutathione + H+ + D-Lactate  (mitochondrion)
   Genes: evm.model.NODE_3706_length_47643_cov_38.233780.1

17. D-lactate dehydrogenase (cytochrome)
   2 Ferricytochrome c + D-Lactate -> 2 Ferrocytochrome c + 2 H+ + Pyruvate  (mitochondrion)
   Genes: (evm.model.NODE_11607_length_184900_cov_29.551151.9 or evm.model.NODE_7884_length_14275_cov_21.928896.7) and (evm.model.NODE_147_length_78878_cov_27.800312.16 or evm.model.NODE_11607_length_184900_cov_29.551151.9 or evm.model.NODE_7884_length_14275_cov_21.928896.7) and (evm.model.NODE_11607_length_184900_cov_29.551151.9 or evm.model.NODE_372_length_17042_cov_30.369909.7 or evm.model.NODE_7884_length_14275_cov_21.928896.7) and (evm.model.NODE_147_length_78878_cov_27.800312.16 or evm.model.NODE_11607_length_184900_cov_29.551151.9 or evm.model.NODE_372_length_17042_cov_30.369909.7 or evm.model.NODE_7884_length_14275_cov_21.928896.7) and (evm.model.NODE_147_length_78878_cov_27.800312.16 or evm.model.NODE_372_length_17042_cov_30.369909.7 or evm.model.NODE_7884_length_14275_cov_21.928896.7) and (evm.model.NODE_7884_length_14275_cov_21.928896.7 or evm.model.NODE_147_length_78878_cov_27.800312.16 or evm.model.NODE_11607_length_184900_cov_29.551151.9 or evm.model.NODE_372_length_17042_cov_30.369909.7) and (evm.model.NODE_7884_length_14275_cov_21.928896.7 or evm.model.NODE_11607_length_184900_cov_29.551151.9 or evm.model.NODE_372_length_17042_cov_30.369909.7) and (evm.model.NODE_147_length_78878_cov_27.800312.16 or evm.model.NODE_11607_length_184900_cov_29.551151.9 or evm.model.NODE_372_length_17042_cov_30.369909.7) and (evm.model.NODE_7884_length_14275_cov_21.928896.7 or evm.model.NODE_147_length_78878_cov_27.800312.16 or evm.model.NODE_372_length_17042_cov_30.369909.7) and (evm.model.NODE_147_length_78878_cov_27.800312.16 or evm.model.NODE_372_length_17042_cov_30.369909.7)

18. D-lactate dehydrogenase, EC 1.1.1.28
   D-Lactate + NAD+ <-> H+ + NADH + Pyruvate  (mitochondrion)
   Genes: NSV4U000190.m.14194

19. L-lactate dehydrogenase, mitochondria
   L-Lactate + NAD+ <-> H+ + NADH + Pyruvate  (mitochondrion)

20. Formate C-acetyltransferase, mitochondrial, EC 2.3.1.54
   CoA + Pyruvate -> Acetyl-CoA + Formate  (mitochondrion)

21. malate synthase, mitochondrial, EC 2.3.3.9
   Acetyl-CoA + Glyoxylate + H2O -> CoA + H+ + L-Malate  (mitochondrion)
   Genes: evm.model.NODE_1293_length_138555_cov_23.791967.19 or NSV4U002748.m.18883

22. acetaldehyde-CoA dehydrogenase, mitochondrial
   Acetyl-CoA + 2 H+ + 2 NADH -> CoA + Ethanol + 2 NAD+  (mitochondrion)
   Genes: evm.model.NODE_16034_length_57654_cov_46.603600.6

23. 2-isopropylmalate synthase, chloroplast, EC 2.3.3.13
   3-Methyl-2-oxobutanoate + Acetyl-CoA + H2O -> 3-Carboxy-3-hydroxy-4-methylpentanoate + CoA + H+  (H)
   Genes: NSV4U001542.m.16888

24. (R)-Lactaldehyde:NAD+ oxidoreductase (glutathione-formylating)
   Reduced glutathione + (R)-Lactaldehyde + NAD+ -> H+ + (R)-S-Lactoylglutathione + NADH  (cytoplasm)
   Genes: evm.model.NODE_2080_length_84521_cov_33.951492.9 or evm.model.NODE_1171_length_18358_cov_66.485619.1

25. (R)-Lactaldehyde:NAD+ oxidoreductase
   (R)-Lactaldehyde + NAD+ <-> H+ + Methylglyoxal + NADH  (cytoplasm)
   Genes: NSV4U004121.m.21028

26. Lactoylglutathione lyase, EC 4.4.1.5
   Reduced glutathione + Methylglyoxal -> (R)-S-Lactoylglutathione  (cytoplasm)
   Genes: evm.model.NODE_9483_length_26964_cov_51.807892.3 or evm.model.NODE_8776_length_10223_cov_81.273499.3

27. L-lactate dehydrogenase (cytochrome)
   2 Ferricytochrome c + L-Lactate -> 2 Ferrocytochrome c + 2 H+ + Pyruvate  (mitochondrion)
   Genes: evm.model.NODE_11607_length_184900_cov_29.551151.9

28. (FeFe)-hydrogenase, chloroplast, EC 1.12.7.2, 1.12.99.-
   2 Reduced ferredoxin <-> 2 Oxidized ferredoxin + 2 H+ + H2  (H)
   Genes: NSV4U017162.m.34948

29. (FeFe)-hydrogenase, cytoplasm, EC 1.12.7.2, 1.12.99.-
   2 Reduced ferredoxin <-> 2 Oxidized ferredoxin + 2 H+ + H2  (cytoplasm)
   Genes: NSV4U017162.m.34948

30. (FeFe)-hydrogenase, mitochondria, EC 1.12.7.2, 1.12.99.-
   2 Reduced ferredoxin <-> 2 Oxidized ferredoxin + 2 H+ + H2  (mitochondrion)
   Genes: evm.model.NODE_8032_length_56989_cov_34.383003.2 and evm.model.NODE_2781_length_14987_cov_35.689262.4

31. phosphoenolpyruvate carboxykinase, mitochondria, EC 4.1.1.49
   ATP + Oxaloacetate -> ADP + CO2 + Phosphoenolpyruvate  (mitochondrion)
   Genes: evm.model.NODE_7421_length_18112_cov_34.774071.5

32. Pyruvate synthase, EC 1.2.7.1, 1.2.7.11
   Acetyl-CoA + CO2 + 2 Reduced ferredoxin -> CoA + 2 Oxidized ferredoxin + 3 H+ + Pyruvate  (H)

Subsystem: Pyruvate metabolism